One subsystem of Gut microbiome atlas model msp_0315, a genome-scale metabolic model of Firmicutes bacterium CAG:145 (metagenomic species pangenome msp_0315): 18 reactions.
The model file names no subsystems; reactions are grouped by the subsystem or pathway that their identifiers have in BiGG, VMH, KEGG or MetaCyc, so a group may be only a fragment of its pathway.

1. ATP:D-ribose 5-phosphotransferase, EC 2.7.1.15
   ATP + D-Ribose → ADP + ribose-5-phosphate  (cytosol)

2. ATP:D-ribose-5-phosphate pyrophosphotransferase, EC 2.7.6.1
   ATP + ribose-5-phosphate → AMP + PRPP  (cytosol)

3. D-Ribose-5-phosphate ketol-isomerase, EC 5.3.1.6
   ribose-5-phosphate ⇌ D-Ribulose5-phosphate  (cytosol)

4. D-Ribulose-5-phosphate 3-epimerase, EC 5.1.3.1
   D-Ribulose5-phosphate ⇌ D-Xylulose5-phosphate  (cytosol)

5. D-arabino-3-Hexulose 6-phosphate formaldehyde-lyase, EC 4.1.2.-
   Formaldehyde + D-Ribulose5-phosphate → D-arabino-6-Phospho-hex-3-ulose  (cytosol)

6. D-Ribose 1,5-phosphomutase, EC 5.4.2.2, 5.4.2.7
   Ribose 1-phosphate ⇌ ribose-5-phosphate  (cytosol)

7. beta-D-Glucose:NAD+ 1-oxoreductase, EC 1.1.1.47
   NAD + beta-D-Glucose ⇌ NADH + H+ + Gluconolactone  (cytosol)

8. beta-D-Glucose:NADP+ 1-oxoreductase, EC 1.1.1.47
   NADP + beta-D-Glucose ⇌ NADPH + H+ + Gluconolactone  (cytosol)

9. ATP:2-dehydro-3-deoxy-D-gluconate 6-phosphotransferase, EC 2.7.1.45
   ATP + 2-keto-3-deoxygluconate → ADP + 2-Keto-3-deoxy-6-phosphogluconate  (cytosol)

10. 2-dehydro-3-deoxy-D-gluconate-6-phosphate, EC 4.1.2.14
   2-Keto-3-deoxy-6-phosphogluconate ⇌ Pyruvate + Glyceraldehyde3-phosphate  (cytosol)

11. 2-Deoxy-D-ribose-5-phosphate acetaldehyde-lyase, EC 4.1.2.4
   deoxyribose-5-phosphate ⇌ Acetaldehyde + Glyceraldehyde3-phosphate  (cytosol)

12. Sedoheptulose-7-phosphate:D-glyceraldehyde-3-phosphate, EC 2.2.1.1
   Glyceraldehyde3-phosphate + Sedoheptulose7-phosphate → ribose-5-phosphate + D-Xylulose5-phosphate  (cytosol)

13. D-gluconate:NADP+ oxidoreductase, EC 1.1.1.215
   NADPH + H+ + 2-Dehydro-D-gluconate → NADP + GLCN  (cytosol)

14. ATP:D-Gluconate 6-phosphotransferase, EC 2.7.1.12
   ATP + GLCN → ADP + 6-Phospho-D-gluconate  (cytosol)

15. 6-Phospho-D-glucono-1,5-lactone lactonohydrolase, EC 3.1.1.31
   H2O + 6-phospho-D-glucono-1-5-lactone → H+ + 6-Phospho-D-gluconate  (cytosol)

16. 2-Deoxy-D-ribose 1-phosphate 1,5-phosphomutase, EC 5.4.2.7
   deoxyribose-1-phosphate ⇌ deoxyribose-5-phosphate  (cytosol)

17. Deoxyribokinase, EC 2.7.1.15
   ADP + deoxyribose-5-phosphate ⇌ ATP + Thyminose  (cytosol)

18. glycerate kinase, EC 2.7.1.31
   ATP + Glycerate → ADP + 2-Phospho-D-glycerate  (cytosol)

Subsystem: Pentose phosphate pathway